A KEGG organism pathway
Organism: Pseudomonas aeruginosa PA38182 (Prokaryotes > Bacteria > other Gammaproteobacteria > Pseudomonas)
The steps and any description are KEGG's general ones. This genome's genes are matched to them by orthology.

Genes
* BN889_03584: DNA polymerase III subunit epsilon [K02342; EC 2.7.7.7]
* dnaQ (BN889_01956): DNA polymerase III subunit epsilon [K02342; EC 2.7.7.7]
* dnaE_2 (BN889_04031): DNA polymerase III subunit alpha [K02337; EC 2.7.7.7]
* dnaE_1 (BN889_04030): DNA polymerase III subunit alpha [K02337; EC 2.7.7.7]
* holB (BN889_03309): DNA polymerase III subunit delta' [K02341; EC 2.7.7.7]
* holA (BN889_04435): DNA polymerase III subunit delta [K02340; EC 2.7.7.7]
* holC (BN889_04262): DNA polymerase III subunit chi [K02339; EC 2.7.7.7]
* dnaN_1 (BN889_00027): DNA polymerase III subunit beta [K02338; EC 2.7.7.7]
* dnaN_2 (BN889_00028): DNA polymerase III subunit beta [K02338; EC 2.7.7.7]
* dnaB_1 (BN889_05467): replicative DNA helicase [K02314; EC 5.6.2.3]
* BN889_07319: DNA helicase [K02314; EC 5.6.2.3]
* dnaG (BN889_00669): DNA primase [K02316; EC 2.7.7.101]
* ssb_2 (BN889_04707): single-stranded DNA-binding protein [K03111]
* ssb_1 (BN889_02142): single-stranded DNA-binding protein [K03111]
* BN889_07192: single-stranded DNA-binding protein [K03111]
* BN889_06470: single-stranded DNA-binding protein [K03111]
* BN889_06428: single-stranded DNA-binding protein [K03111]
* rnhA (BN889_01955): ribonuclease H [K03469; EC 3.1.26.4]
* BN889_04033: ribonuclease HII [K03470; EC 3.1.26.4]
* polA (BN889_06103): DNA polymerase I [K02335; EC 2.7.7.7]
* ligA_1 (BN889_01625): NAD-dependent DNA ligase LigA [K01972; EC 6.5.1.2]
* ligA_2 (BN889_01626): NAD-dependent DNA ligase LigA [K01972; EC 6.5.1.2]

This pathway is DNA replication - Pseudomonas aeruginosa PA38182.
KEGG pathway paeu03030
Class: Genetic Information Processing > Replication and repair

A complex network of interacting proteins and enzymes is required for DNA replication. Generally, DNA replication follows a multistep enzymatic pathway. At the DNA replication fork, a DNA helicase (DnaB or MCM complex) precedes the DNA synthetic machinery and unwinds the duplex parental DNA in cooperation with the SSB or RPA. On the leading strand, replication occurs continuously in a 5 to 3 direction, whereas on the lagging strand, DNA replication occurs discontinuously by synthesis and joining of short Okazaki fragments. In prokaryotes, the leading strand replication apparatus consists of a DNA polymerase (pol III core), a sliding clamp (beta), and a clamp loader (gamma delta complex). The DNA primase (DnaG) is needed to form RNA primers. Normally, during replication of the lagging-strand DNA template, an RNA primer is removed either by an RNase H or by the 5 to 3 exonuclease activity of DNA pol I, and the DNA ligase joins the Okazaki fragments. In eukaryotes, three DNA polymerases (alpha, delta, and epsilon) have been identified. DNA primase forms a permanent complex with DNA polymerase alpha. PCNA and RFC function as a clamp and a clamp loader. FEN 1 and RNase H1 remove the RNA from the Okazaki fragments and DNA ligase I joins the DNA.
